Cardiolipin Biosynthesis CL(a-13:0/i-22:0/i-17:0/i-16:0) (SMP0048685, PW049592)

Organism: Homo sapiens
Category: Disease

Summary:
Cardiolipin (CL) is an important component of the inner mitochondrial membrane where it constitutes about 20% of the total lipid composition. It is essential for the optimal function of numerous enzymes that are involved in mitochondrial energy metabolism. (Wikipedia) Cardiolipin biosynthesis occurs mainly in the mitochondria, but there also exists an alternative synthesis route for CDP-diacylglycerol that takes place in the endoplasmic reticulum. This second route may supplement this pathway. All membrane-localized enzymes are coloured dark green in the image. First, dihydroxyacetone phosphate (or glycerone phosphate) from glycolysis is used by the cytosolic enzyme glycerol-3-phosphate dehydrogenase [NAD(+)] to synthesize sn-glycerol 3-phosphate. Second, the mitochondrial outer membrane enzyme glycerol-3-phosphate acyltransferase esterifies an acyl-group to the sn-1 position of sn-glycerol 3-phosphate to form 1-acyl-sn-glycerol 3-phosphate (lysophosphatidic acid or LPA). Third, the enzyme 1-acyl-sn-glycerol-3-phosphate acyltransferase converts LPA into phosphatidic acid (PA or 1,2-diacyl-sn-glycerol 3-phosphate) by esterifying an acyl-group to the sn-2 position of the glycerol backbone. PA is then transferred to the inner mitochondrial membrane to continue cardiolipin synthesis. Fourth, magnesium-dependent phosphatidate cytidylyltransferase catalyzes the conversion of PA into CDP-diacylglycerol. Fifth, CDP-diacylglycerol--glycerol-3-phosphate 3-phosphatidyltransferase synthesizes phosphatidylglycerophosphate (PGP). Sixth, phosphatidylglycerophosphatase and protein-tyrosine phosphatase dephosphorylates PGP to form phosphatidylglycerol (PG). Last, cardiolipin synthase catalyzes the synthesis of cardiolipin by transferring a phosphatidyl group from a second CDP-diacylglycerol to PG. It requires a divalent metal cation cofactor. Newly synthesized cardiolipins undergo remodeling, a process carried out by the enzyme tafazzin. A mutated tafazzin gene disrupts this post-synthetic remodeling and causes Barth syndrome (BTHS), an X-linked human disease (PMID: 16973164). BTHS patients seem to lack acyl specificity and consequently, many potential cardiolipin species can exist (PMID: 16226238).

Reactions:
1. NADH + Dihydroxyacetone phosphate + Hydrogen Ion => NAD + Glycerol 3-phosphate; catalyst: Glycerol-3-phosphate dehydrogenase [NAD(+)], cytoplasmic (GPD1)
2. Anteisotridecanoyl-CoA + Glycerol 3-phosphate => Coenzyme A + LPA(a-13:0/0:0); catalyst: Glycerol-3-phosphate acyltransferase 1, mitochondrial (GPAM)
3. LPA(a-13:0/0:0) + Isodocosanoyl-CoA => Coenzyme A + PA(a-13:0/i-22:0); catalyst: 1-acyl-sn-glycerol-3-phosphate acyltransferase epsilon (AGPAT5)
4. Cytidine triphosphate + PA(a-13:0/i-22:0) => CDP-DG(a-13:0/i-22:0) + Pyrophosphate; catalyst: Phosphatidate cytidylyltransferase 2 (CDS2); EC 2.7.7.41
5. CDP-DG(a-13:0/i-22:0) + Glycerol 3-phosphate => PGP(a-13:0/i-22:0) + Cytidine monophosphate; catalyst: CDP-diacylglycerol--glycerol-3-phosphate 3-phosphatidyltransferase, mitochondrial (PGS1); EC 2.7.8.5
6. PGP(a-13:0/i-22:0) + Water => PG(a-13:0/i-22:0) + Phosphate; catalyst: Phosphatidylglycerophosphatase and protein-tyrosine phosphatase 1 (PTPMT1)
7. CDP-DG(i-17:0/i-16:0) + PG(a-13:0/i-22:0) => Cytidine monophosphate + CL(a-13:0/i-22:0/i-17:0/i-16:0); catalyst: Cardiolipin synthase (CRLS1)

Linked pathways:
Glycolysis via Dihydroxyacetone phosphate

Proteins:
Phosphatidate cytidylyltransferase 2 (CDS2, O95674); Cardiolipin synthase (CRLS1, Q9UJA2); CDP-diacylglycerol--glycerol-3-phosphate 3-phosphatidyltransferase, mitochondrial (PGS1, Q32NB8); Glycerol-3-phosphate acyltransferase 1, mitochondrial (GPAM, Q9HCL2); Glycerol-3-phosphate dehydrogenase [NAD(+)], cytoplasmic (GPD1, P21695); Phosphatidylglycerophosphatase and protein-tyrosine phosphatase 1 (PTPMT1, Q8WUK0); 1-acyl-sn-glycerol-3-phosphate acyltransferase epsilon (AGPAT5, Q9NUQ2)

Metabolites:
Anteisotridecanoyl-CoA; CDP-DG(a-13:0/i-22:0); CDP-DG(i-17:0/i-16:0); CL(a-13:0/i-22:0/i-17:0/i-16:0); Coenzyme A; Cytidine monophosphate; Cytidine triphosphate; Dihydroxyacetone phosphate; Glycerol 3-phosphate; Hydrogen Ion; Isodocosanoyl-CoA; LPA(a-13:0/0:0); NAD; NADH; PA(a-13:0/i-22:0); PG(a-13:0/i-22:0); PGP(a-13:0/i-22:0); Phosphate; Pyrophosphate; Water

References:
PMID 16678169, PMID 21173190, PMID 22409430, PMID 18238778, PMID 16460752, PMID 24549054, PMID 7772607, PMID 14702039, PMID 17974005